One subsystem of 873533.3 (emmamglass/ProbioticsAndWomensHealth), a genome-scale metabolic model of Hoylesella oralis ATCC 33269: 14 reactions and 10 genes.
The model file names no subsystems; reactions are grouped by the subsystem or pathway that their identifiers have in BiGG, VMH, KEGG or MetaCyc, so a group may be only a fragment of its pathway.
Gene identifiers with a prefix, such as pit:PIN17_A0159, appear to be sequence matches in KEGG and can belong to other species.

reaction | equation | compartment | EC | gene rule | PMID
2-C-methyl-D-erythritol 2,4-cyclodiphosphate synthase | 2-C-methyl-D-erythritol2-4-cyclodiphosphate + CMP -> 2-phospho-4--cytidine5-diphospho-2-C-methyl-D-erythritol | cytosol | 4.6.1.12 | pit:PIN17_A0159 | -
Cdp-Me Kinase | 4--cytidine5-diphospho-2-C-methyl-D-erythritol + ATP <-> ADP + H+ + 2-phospho-4--cytidine5-diphospho-2-C-methyl-D-erythritol | cytosol | 2.7.1.148 | poc:NCTC13071_01737 | -
(E)-4-hydroxy-3-methylbut-2-en-1-yl-diphosphate:oxidized ferredoxin | 2 H+ + 2-C-methyl-D-erythritol2-4-cyclodiphosphate + 2 Reducedferredoxin <-> 1-Hydroxy-2-methyl-2-butenyl 4-diphosphate + H2O + 2 Oxidizedferredoxin | cytosol | 1.17.7.1 | pdt:Prede_1414 | -
(E)-4-hydroxy-3-methylbut-2-en-1-yl diphosphate reductase | NADH + H+ + 1-Hydroxy-2-methyl-2-butenyl 4-diphosphate -> DMAPP + H2O + NAD | cytosol | 1.17.1.2 | sth:STH1670 or piv:NCTC13079_00754 or pdt:Prede_1540 | -
(2E,6E)-farnesyl diphosphate synthetase | Isopentenyldiphosphate + DMAPP -> PPi + H+ + Geranyldiphosphate | cytosol | 2.5.1.1 | pfus:ADJ77_07750 | -
(2E,6E)-farnesyl diphosphate synthase | Geranyldiphosphate + Isopentenyldiphosphate -> PPi + H+ + Farnesyldiphosphate | cytosol | 2.5.1.10 | pfus:ADJ77_07750 | -
(2E,6E)-Farnesyl-Diphosphate:Isopentenyl-Diphosphate Farnesyltranstransferase (Adding 5 Isopentenyl Units) | 5 Isopentenyldiphosphate + Farnesyldiphosphate -> Farnesylfarnesylgeraniol + 5 PPi + 5 H+ | cytosol | 2.5.1.90 | poc:NCTC13071_00515 | -
Trans,Trans-Farnesyl-Diphosphate:Isopentenyl-Diphosphate Farnesyltranstransferase | Isopentenyldiphosphate + Farnesyldiphosphate -> Geranylgeranyl diphosphate + PPi + H+ | cytosol | 2.5.1.29 | pfus:ADJ77_07750 | -
(E)-4-hydroxy-3-methylbut-2-en-1-yl diphosphate reductase | NADPH + H+ + 1-Hydroxy-2-methyl-2-butenyl 4-diphosphate -> H2O + NADP + Isopentenyldiphosphate | cytosol | 1.17.1.2 | sth:STH1670 or piv:NCTC13079_00754 or pdt:Prede_1540 | -
Di-Trans,Poly-Cis-Decaprenyl-Diphosphate:Isopentenyl-Diphosphate | trans,trans,cis-Geranylgeranyl diphosphate + 7 Isopentenyldiphosphate -> 7 PPi + 7 H+ + Bactoprenyl diphosphate | cytosol | 2.5.1.31 | pmz:HMPREF0659_A6367 | -
1-Deoxy-D-xylulose-5-phosphate isomeroreductase | 2-C-methyl-D-erythritol4-phosphate + NADP <-> 1-deoxy-D-xylulose5-phosphate + NADPH + H+ | cytosol | 1.1.1.267 | pje:CRM71_01230 | -
(R)-Mevalonate:NADP+ oxidoreductase (CoA acylating) | Mevalonic acid + 2 NADP + CoA <-> HMG-CoA + 2 NADPH + 2 H+ | cytosol | 1.1.1.34 | - | -
ATP:(R)-5-phosphomevalonate phosphotransferase | ATP + H+ + 5-phosphomevalonate <-> ADP + 5-diphosphomevalonate | cytosol | 2.7.4.2 | - | -
Atp:(R)-5-Diphosphomevalonate Carboxy-Lyase (Adding Atp; Isopentenyl-Diphosphate-Forming) | 5-diphosphomevalonate + ATP -> Isopentenyldiphosphate + ADP + Phosphate + CO2 | cytosol | 4.1.1.33 | - | -

Subsystem: Terpenoid backbone biosynthesis